Organism: Bos taurus
Category: Metabolite Pathway / Metabolic
Propagated by homology from SMP0024141

Summary:
A triglyceride (TG, triacylglycerol, TAG, or triacylglyceride) is an ester derived from glycerol and three fatty acids. Triglycerides are the main constituents of body fat in humans and other animals, as well as vegetable fat. They are also present in the blood to enable the bidirectional transference of adipose fat and blood glucose from the liver, and are a major component of human skin oils. (Wikipedia) De novo biosynthesis of triglycerides is also known as the phosphatidic acid pathway, and it is mainly associated with the liver and adipose tissue. All membrane-localized enzymes are coloured dark green in the image. First, dihydroxyacetone phosphate (or glycerone phosphate) from glycolysis is used by the cytosolic enzyme glycerol-3-phosphate dehydrogenase [NAD(+)] to synthesize sn-glycerol 3-phosphate. Second, the mitochondrial outer membrane enzyme glycerol-3-phosphate acyltransferase esterifies an acyl-group to the sn-1 position of sn-glycerol 3-phosphate to form 1-acyl-sn-glycerol 3-phosphate (lysophosphatidic acid or LPA). The next three steps are localized to the endoplasmic reticulum membrane. The enzyme 1-acyl-sn-glycerol-3-phosphate acyltransferase converts LPA into phosphatidic acid (1,2-diacyl-sn-glycerol 3-phosphate) by esterifying an acyl-group to the sn-2 position of the glycerol backbone. Next, magnesium-dependent phosphatidate phosphatase catalyzes the conversion of phosphatidic acid into diacylglycerol. Last, the enzyme diacylglycerol O-acyltransferase synthesizes triacylglycerol from diacylglycerol and a fatty acyl-CoA.

References:
PMID 16305752, PMID 16276094, PMID 11860120, PMID 19393038, PMID 11827942, PMID 12077321

Pathway: De Novo Triacylglycerol Biosynthesis TG(18:2(9Z,12Z)/15:0/22:4(7Z,10Z,13Z,16Z)) (SMP0156642)